GECKO model of The Consensus Genome-Scale Metabolic Model of Yeast (SchubertP/DeleteriousGenes): Pantothenate and coa biosynthesis
Organism: Saccharomyces cerevisiae S288C
13 reactions and 11 genes.

- CoA + H2O + 4.08396 Mitochondrial holo-[acyl-carrier-protein] synthase => adenosine 3',5'-bismonophosphate + 2 H+ + pantetheine 4'-phosphate in the mitochondrion. acyl carrier protein synthase (EC 2.7.8.7), encoded by PPT2 [YPL148C]. KEGG R10747; MetaNetX MNXR95402.
- ATP + H+ + pantetheine 4'-phosphate => 3'-dephospho-CoA + diphosphate in the mitochondrion. panthetheine-phosphate adenylyltransferase (EC 2.7.7.3), no gene assigned. KEGG R03035; MetaNetX MNXR95892. Closed in the default model.
- 3'-dephospho-CoA [mitochondrion] + ATP [mitochondrion] + 0.441096 Dephospho-CoA kinase CAB5 [cytoplasm] => ADP [mitochondrion] + CoA [mitochondrion] + H+ [mitochondrion]. dephospho-CoA kinase (EC 2.7.1.24), encoded by CAB5 [YDR196C]. KEGG R00130; MetaNetX MNXR97762.
- 2-dehydropantoate + H+ + NADPH + 0.723933 2-dehydropantoate 2-reductase => (R)-pantoate + NADP(+) in the cytoplasm. 2-dehydropantoate 2-reductase (EC 1.1.1.169), encoded by PAN5 [YHR063C]. KEGG R02472; MetaNetX MNXR97779.
- (R)-pantoate + ATP + beta-alanine + 4.36216 Pantoate--beta-alanine ligase => (R)-pantothenate + AMP + diphosphate + H+ in the cytoplasm. pantothenate synthase (EC 6.3.2.1), encoded by PAN6 [YIL145C]. KEGG R02473; MetaNetX MNXR102345.
- (R)-pantothenate + ATP + 1.28152 Pantothenate kinase CAB1 => (R)-4'-phosphopantothenic acid + ADP + H+ in the cytoplasm. pantothenate kinase (EC 2.7.1.33), encoded by CAB1 [YDR531W]. KEGG R03018; MetaNetX MNXR103050.
- (R)-4'-phosphopantothenic acid + CTP + L-cysteine + 0.835835 Phosphopantothenate--cysteine ligase CAB2 => CMP + diphosphate + H+ + N-[(R)-4-phosphonopantothenoyl]-L-cysteine in the cytoplasm. phosphopantothenate-cysteine ligase (EC 6.3.2.5), encoded by CAB2 [YIL083C]. KEGG R04231; MetaNetX MNXR103119.
- H+ + N-[(R)-4-phosphonopantothenoyl]-L-cysteine + 2.65671 Coenzyme A biosynthesis protein 3 + 5.08862 Phosphopantothenoylcysteine decarboxylase subunit SIS2 => CO2 + pantetheine 4'-phosphate in the cytoplasm. phosphopantothenoylcysteine decarboxylase (iso1) (EC 4.1.1.36), encoded by CAB3 [YKL088W] and SIS2 [YKR072C]. KEGG R03269; MetaNetX MNXR103098.
- ATP + H+ + pantetheine 4'-phosphate + 9.38611 Phosphopantetheine adenylyltransferase => 3'-dephospho-CoA + diphosphate in the cytoplasm. pantetheine-phosphate adenylyltransferase (EC 2.7.7.3), encoded by CAB4 [YGR277C]. PMID 19266201. KEGG R03035; MetaNetX MNXR95892.
- 3'-dephospho-CoA + ATP + 0.441096 Dephospho-CoA kinase CAB5 => ADP + CoA + H+ in the cytoplasm. dephospho-CoA kinase (EC 2.7.1.24), encoded by CAB5 [YDR196C]. KEGG R00130; MetaNetX MNXR97762.
- H+ + N-[(R)-4-phosphonopantothenoyl]-L-cysteine + 2.65671 Coenzyme A biosynthesis protein 3 + 2.54431 Phosphopantothenoylcysteine decarboxylase subunit SIS2 + 2.99923 Phosphopantothenoylcysteine decarboxylase subunit VHS3 => CO2 + pantetheine 4'-phosphate in the cytoplasm. phosphopantothenoylcysteine decarboxylase (iso2) (EC 4.1.1.36), encoded by CAB3 [YKL088W] and SIS2 [YKR072C] and VHS3 [YOR054C]. KEGG R03269; MetaNetX MNXR103098.
- H+ + N-[(R)-4-phosphonopantothenoyl]-L-cysteine + 1.34385 Coenzyme A biosynthesis protein 3 + 3.03422 Phosphopantothenoylcysteine decarboxylase subunit VHS3 => CO2 + pantetheine 4'-phosphate in the cytoplasm. phosphopantothenoylcysteine decarboxylase (iso3) (EC 4.1.1.36), encoded by CAB3 [YKL088W] and VHS3 [YOR054C]. KEGG R03269; MetaNetX MNXR103098.
- 3-methyl-2-oxobutanoate + 5,10-methylenetetrahydrofolate + H2O + 0.635787 3-methyl-2-oxobutanoate hydroxymethyltransferase => 2-dehydropantoate + THF in the mitochondrion. 3-methyl-2-oxobutanoate hydroxymethyltransferase (EC 2.1.2.11), encoded by ECM31 [YBR176W]. KEGG R01226; MetaNetX MNXR101702.